Organism: Saccharomyces cerevisiae
Category: Metabolic

Steps:
1. Hydrogen Ion + Glycerone phosphate + NADPH => NADP + Glycerol 3-phosphate
2. (2E)-Hexadecenoyl-CoA + Glycerol 3-phosphate => Coenzyme A + 1-palmitoylglycerol 3-phosphate; catalyst: Glycerol-3-phosphate O-acyltransferase (GPT2, SCT1)
3. Palmityl-CoA + 1-palmitoylglycerol 3-phosphate => Coenzyme A + PA(15:0/15:0); catalyst: oleoyl-CoA: lysophosphatidate acyltransferase (LOA1, ALE1, TGL4, SLC1, TGL5)
4. Transport: PA(15:0/15:0) [Mitochondrial Outer Membrane] => PA(15:0/15:0) [Inner Membrane]; transporter: Ups1/Mdm35p heterodimer (UPS1, MDM35)
5. Transport: PA(15:0/15:0) [Endoplasmic Reticulum] => PA(15:0/15:0) [Mitochondrial Outer Membrane]; transporter: ERMES COMPLEX (MMM1, MDM12, MDM10, MDM34)
6. Cytidine triphosphate + Hydrogen Ion + PA(15:0/15:0) => CDP-DG(15:0/15:0) + Pyrophosphate; catalyst: Phosphatidate cytidylyltransferase (CDS1, TAM41); EC 2.7.7.41
7. CDP-DG(15:0/15:0) + Glycerol 3-phosphate => Cytidine monophosphate + PGP(15:0/15:0) + Hydrogen Ion; catalyst: CDP-diacylglycerol--glycerol-3-phosphate 3-phosphatidyltransferase (PGS1); EC 2.7.8.5
8. Water + PGP(15:0/15:0) => PG(15:0/15:0) + Phosphate; catalyst: Phosphatidylglycerophosphatase GEP4, mitochondrial (GEP4); EC 3.1.3.27
9. PG(15:0/15:0) + CDP-DG(20:0/20:1(13Z)) => Cytidine monophosphate + CL(15:0/15:0/20:0/20:1(13Z)) + Hydrogen Ion; catalyst: Cardiolipin synthase (CMP-forming) (CRD1); EC 2.7.8.41
10. CL(15:0/15:0/20:0/20:1(13Z)) => CL(15:0/15:0/20:0/20:1(13Z)) (the change is not specified)
11. CL(15:0/15:0/20:0/20:1(13Z)) => 1-MLCL(0:0/15:0/15:0/20:0); catalyst: lipase Cldp1 (CENPK1137D_3078)
12. 1-MLCL(0:0/15:0/15:0/20:0) => 2-MLCL(15:0/15:0/20:0/0:0)
13. 2-MLCL(15:0/15:0/20:0/0:0) => 2-MLCL(15:0/15:0/20:0/0:0) (the change is not specified)
14. 2-MLCL(15:0/15:0/20:0/0:0) => CL(15:0/15:0/20:0/20:1(13Z)); catalyst: transacylase Taz1p (CENPK1137D_1833)

Proteins:
Glycerol-3-phosphate O-acyltransferase 2 (GPT2, P36148); Glycerol-3-phosphate O-acyltransferase 1 (SCT1, P32784); acyl-CoA:lyso-phospholipid acyltransferase (ALE1, Q08548); Probable 1-acyl-sn-glycerol-3-phosphate acyltransferase (SLC1, P33333); Lipase 4 (TGL4, P36165); Lysophosphatidic acid:oleoyl-CoA acyltransferase 1 (LOA1, Q06508); Lipase 5 (TGL5, Q12043); CDP-diacylglycerol--glycerol-3-phosphate 3-phosphatidyltransferase (PGS1, P25578); Phosphatidate cytidylyltransferase, mitochondrial (TAM41, P53230); Phosphatidylglycerophosphatase GEP4, mitochondrial (GEP4, P38812); Protein UPS1, mitochondrial (UPS1, Q05776); Mitochondrial distribution and morphology protein 34 (MDM34, P53083); Phosphatidate cytidylyltransferase (CDS1, P38221); Mitochondrial distribution and morphology protein 35 (MDM35, O60200); Maintenance of mitochondrial morphology protein 1 (MMM1, P41800); Mitochondrial distribution and morphology protein 10 (MDM10, P18409); Mitochondrial distribution and morphology protein 12 (MDM12, Q92328); Cardiolipin synthase (CMP-forming) (CRD1, Q07560); lipase Cldp1 (CENPK1137D_3078, N1P9W4); transacylase Taz1p (CENPK1137D_1833, N1NWI7)

Metabolites:
(2E)-Hexadecenoyl-CoA; 1-MLCL(0:0/15:0/15:0/20:0); 1-palmitoylglycerol 3-phosphate; 2-MLCL(15:0/15:0/20:0/0:0); CDP-DG(15:0/15:0); CDP-DG(20:0/20:1(13Z)); CL(15:0/15:0/20:0/20:1(13Z)); Coenzyme A; Cytidine monophosphate; Cytidine triphosphate; Glycerol 3-phosphate; Glycerone phosphate; Hydrogen Ion; NADP; NADPH; PA(15:0/15:0); PG(15:0/15:0); PGP(15:0/15:0); Palmityl-CoA; Phosphate; Pyrophosphate; Water

Summary:
The biosynthesis of cardiolipin (CL) begins in the endoplasmic reticulum. Glycerone phosphate interacts with an NADPH resulting in the release of NADP and glycerol 3-phosphate. Glycerol 3-phosphate reacts with glycerol-3-phosphate O-acyltransferase resulting in the release of 1-acyl-sn-glycerol 3-phosphate (lysophosphatidic acid or LysoPA). The resulting compound reacts with an acyl-CoA via lysophosphatidate acyltransferase, resulting in the release of a phosphatidic acid (PA or 1,2-diacyl-sn-glycerol 3-phosphate). Phosphatidic acid is transported to the mitochondrial outer membrane. Once in, it gets transported into the mitochondrial inner membrane. The phosphatidic acid reacts with cytidine triphosphate through a phosphatidate cytidyltransferase resulting in the release of a CDP-diacylglycerol (CDP-DG). The resulting compound reacts with a glycerol 3-phosphate through a CDP-diacylglycerol-glycerol-3-phosphate 3-phosphatidyltransferase resulting in the release of cytidine monophosphate and phosphatidylglycerophosphate (PGP). PGP reacts with phosphatidylglycerophosphatase GEP4 resulting in the release of phosphatidylglycerol (PG). PG reacts with a CDP-DG through a cardiolipin synthase resulting in the release of CL and cytidine monophosphate. Cardiolipin remodelling begins with the removal of an acyl chain to form 1-monolysocardiolipin (1-MLCL) via the lipase Cld1p. This is followed by the enzyme Taz1p transferring an acyl chain from a phospholipid (e.g. phosphatidylcholine) to reform cardiolipin.

Pathway: Cardiolipin Biosynthesis CL(15:0/15:0/20:0/20:1(13Z)) (SMP0010621, PW011479)